Cardiolipin Biosynthesis CL(22:6(4Z,7Z,10Z,13Z,16Z,19Z)/18:4(6Z,9Z,12Z,15Z)/18:2(9Z,12Z)/18:1(9Z)) (SMP0245099)

Organism: Homo sapiens
Category: Metabolite Pathway / Metabolic

Description:
Cardiolipin (CL) is an important component of the inner mitochondrial membrane where it constitutes about 20% of the total lipid composition. It is essential for the optimal function of numerous enzymes that are involved in mitochondrial energy metabolism (Wikipedia). Cardiolipin biosynthesis occurs mainly in the mitochondria, but there also exists an alternative synthesis route for CDP-diacylglycerol that takes place in the endoplasmic reticulum. This second route may supplement this pathway. All membrane-localized enzymes are coloured dark green in the image. First, dihydroxyacetone phosphate (or glycerone phosphate) from glycolysis is used by the cytosolic enzyme glycerol-3-phosphate dehydrogenase [NAD(+)] to synthesize sn-glycerol 3-phosphate. Second, the mitochondrial outer membrane enzyme glycerol-3-phosphate acyltransferase esterifies an acyl-group to the sn-1 position of sn-glycerol 3-phosphate to form 1-acyl-sn-glycerol 3-phosphate (lysophosphatidic acid or LPA). Third, the enzyme 1-acyl-sn-glycerol-3-phosphate acyltransferase converts LPA into phosphatidic acid (PA or 1,2-diacyl-sn-glycerol 3-phosphate) by esterifying an acyl-group to the sn-2 position of the glycerol backbone. PA is then transferred to the inner mitochondrial membrane to continue cardiolipin synthesis. Fourth, magnesium-dependent phosphatidate cytidylyltransferase catalyzes the conversion of PA into CDP-diacylglycerol. Fifth, CDP-diacylglycerol--glycerol-3-phosphate 3-phosphatidyltransferase synthesizes phosphatidylglycerophosphate (PGP). Sixth, phosphatidylglycerophosphatase and protein-tyrosine phosphatase dephosphorylates PGP to form phosphatidylglycerol (PG). Last, cardiolipin synthase catalyzes the synthesis of cardiolipin by transferring a phosphatidyl group from a second CDP-diacylglycerol to PG. It requires a divalent metal cation cofactor.

Reactions among these elements:
1. Dihydroxyacetone phosphate + NADH => Glycerol 3-phosphate + NAD; catalysed by Glycerol-3-phosphate dehydrogenase [NAD(+)], cytoplasmic (GPD1)
2. Docosahexaenoyl-CoA + Glycerol 3-phosphate => Coenzyme A + LysoPA(22:6(4Z,7Z,10Z,13Z,16Z,19Z)/0:0); catalysed by Glycerol-3-phosphate acyltransferase (GPAM)

Proteins:
Glycerol-3-phosphate dehydrogenase [NAD(+)], cytoplasmic (GPD1, P21695); 1-Acyl-sn-glycerol-3-phosphate acyltransferase epsilon (AGPAT5, Q9NUQ2); Phosphatidate cytidylyltransferase 2 (CDS2, O95674); CDP-diacylglycerol--glycerol-3-phosphate 3-phosphatidyltransferase, mitochondrial (PGS1, Q32NB8); Phosphatidylglycerophosphatase and protein-tyrosine phosphatase 1 (PTPMT1, Q8WUK0); Cardiolipin synthase (CRLS1, Q9UJA2); Glycerol-3-phosphate acyltransferase

Genes in the diagram:
GPAM

Metabolites:
CDP-DG(18:2(9Z,12Z)/18:1(9Z)); Coenzyme A; Cytidine monophosphate; Cytidine triphosphate; Dihydroxyacetone phosphate; Docosahexaenoyl-CoA; Glycerol 3-phosphate; Hydrogen Ion; LysoPA(22:6(4Z,7Z,10Z,13Z,16Z,19Z)/0:0); NAD; NADH; PA(22:6(4Z,7Z,10Z,13Z,16Z,19Z)/18:4(6Z,9Z,12Z,15Z)); PG(16:0/16:0); Phosphate; Pyrophosphate; Stearidonoyl-CoA; Water

References:
PMID 16678169, PMID 21173190, PMID 22409430, PMID 18238778, PMID 16460752, PMID 24549054, PMID 7772607, PMID 14702039, PMID 17974005